One subsystem of AGORA2 Escherichia coli DEC4A, a genome-scale metabolic model of Escherichia coli DEC4A, version 2.01: 13 reactions and 8 genes.

1. N-Acetyl-D-galactosaminyl-(N-acetylneuraminyl)-D-galactosyl-D-glucosylceramide Hydrolase
   N-Acetyl-D-galactosaminyl-1,4-beta-N-acetylneuraminyl-2,3-alpha-D- galactosyl-1,4-beta-D-glucosylceramide + H2O <=> N-acetylneuraminate + GA2  (cytosol)
   Genes: WP_000871478.1

2. (N-Acetylneuraminyl)-D-galactosyl-D-glucosylceramide hydrolase
   beta-D-Galactosyl-1,4-beta-D-glucosylceramide + N-acetylneuraminate <=> alpha-N-acetylneuraminosyl-(2->3)-beta-D-galactosyl-(1->4)-beta-D-glucosylceramide(1-) + H2O  (cytosol)
   Genes: WP_000871478.1

3. beta-D-Galactosyl-1,4-beta-D-glucosylceramide galactohydrolase
   beta-D-Galactosyl-1,4-beta-D-glucosylceramide + H2O <=> D-Galactose + D-glucosyl-N-acylsphingosine  (cytosol)
   Genes: WP_000177948.1 or BD60_RS23285

4. beta-D-Galactosyl-1,4-beta-D-glucosylceramide galactohydrolase
   beta-D-Galactosyl-1,4-beta-D-glucosylceramide + H2O <=> beta D-Galactose + D-glucosyl-N-acylsphingosine  (cytosol)
   Genes: WP_000177948.1 or BD60_RS23285

5. Phosphatidate Phosphatase, EC 3.1.3.4
   ceramide 1-phosphate(2-) + H2O => N-acylsphingosine + phosphate  (cytosol)
   Genes: WP_001302045.1

6. Sphingomyelin Synthase (Homo Sapiens)
   N-acylsphingosine + Phosphatidylcholine => diglyceride + sphingomyelin betaine  (cytosol)
   Genes: WP_000461646.1

7. Sphingomyelin Phosphodiesterase, EC 3.1.4.12
   H2O + sphingomyelin betaine => choline phosphate(1-) + N-acylsphingosine + H+  (cytosol)
   Genes: BD60_RS02125

8. S-Adenosyl-L-Methionine:Phosphodimethylethanolamine N-Methyltransferase, EC 2.1.1.103
   Phosphodimethylethanolamine + S-Adenosyl-L-methionine <=> S-Adenosyl-L-homocysteine + choline phosphate(1-)  (cytosol)
   Genes: WP_000139116.1

9. S-Adenosyl-L-Methionine:Methylethanolamine Phosphate N-Methyltransferase, EC 2.1.1.103
   N-methylethanolaminium phosphate(1-) + S-Adenosyl-L-methionine <=> Phosphodimethylethanolamine + S-Adenosyl-L-homocysteine + 2 H+  (cytosol)
   Genes: WP_000139116.1

10. Phosphatidate Phosphatase, EC 3.1.3.4
   H2O + sphingosine 1-phosphate(1-) => phosphate + sphingosine(1+)  (cytosol)
   Genes: WP_001302045.1

11. Sialidase, Cytosol (Neu2)
   N-acetylneuraminosyl-D-galactosyl-N-acetyl-D-galactosaminyl-(N-acetylneuraminosyl)-D-galactosyl-D-glucosylceramide dianion + H2O => N-acetylneuraminate + ganglioside GM1  (cytosol)
   Genes: WP_000871478.1

12. Serine C-Palmitoyltransferase, EC 2.3.1.50
   H+ + Palmitoyl-CoA (n-C16:0CoA) + L-serine => (2S)-1-hydroxy-3-oxooctadecan-2-aminium + CO2 + CoA  (cytosol)
   Genes: WP_000184851.1

13. 3-Sn-Phosphatidate Phosphohydrolase Sphingolipid Metabolism, EC 3.1.3.4
   H2O + (2S,3R)-2-azaniumyl-3-hydroxyoctadecyl phosphate => phosphate + sphinganine(1+)  (cytosol)
   Genes: WP_001302045.1

Genes: WP_000871478.1, WP_000177948.1, BD60_RS23285, WP_001302045.1, BD60_RS02125, WP_000184851.1, WP_000461646.1, WP_000139116.1

Subsystem: Sphingolipid metabolism